One subsystem of modelKMX_BGL (edkerk/pcSecYeastSpecies), a genome-scale metabolic model of an organism or community that the file does not name: 21465 reactions and 269 genes (part 46 of 97).
The model file names no subsystems; reactions are grouped by the subsystem or pathway that their identifiers have in BiGG, VMH, KEGG or MetaCyc, so a group may be only a fragment of its pathway.

8342. r_1397_complex_formation
   KLMA_20462_folding [cell envelope] => r 1397 complex [cytoplasm]

8343. Importing KLMA_20466 into mm
   KLMA 20466 peptide [cytoplasm] => KLMA_20466_peptide [mitochondrial membrane]

8344. export KLMA_20466 subunit from mm
   KLMA_20466_subunit [mitochondrial membrane] => KLMA 20466 subunit [cytoplasm]

8345. KLMA_20468 Signal peptidase
   H2O [cytoplasm] + KLMA 20468 translocate 3 [cytoplasm] => KLMA_20468 [endoplasmic reticulum] + KLMA_20468_sp [endoplasmic reticulum]

8346. KLMA_20468_OG_EROG_Pmt2p_Pmt5p_Pmt1p_Pmt6p_Pmt4p_Pmt3p_complex ER O-glycosylation
   3 dolichyl D-mannosyl phosphate [endoplasmic reticulum] + KLMA_20468 [endoplasmic reticulum] => 3 dolichyl phosphate[endoplasmic reticulum] + KLMA_20468_OG_M1 [endoplasmic reticulum]

8347. KLMA_20468_export sp to cytosol
   KLMA_20468_sp [endoplasmic reticulum] => KLMA 20468 sp [cytoplasm]

8348. KLMA_20468_OG_M1_M9_Survaliancecplx formation of misfoled protein_Yos9p_Hrd1p_Hrd3p
   8 Ubiquitin for Transfer [cytoplasm] + KLMA_20468_OG_M1_M9_misf_G5 [endoplasmic reticulum] => 8 Ubiquitin [cytoplasm] + KLMA 20468 OG M1 M9 misf G6 [cytoplasm]

8349. KLMA 20468 OG M1 M9 ERAD sec Dsk2p Rad23p Png1p Uba1p complex
   KLMA 20468 OG M1 M9 misf G6 [cytoplasm] => 6 N-acetyl-alpha-D-glucosamine 1-phosphate [cytoplasm] + 24 D-mannose [endoplasmic reticulum] + KLMA 20468 misfolding [cytoplasm]

8350. KLMA 20468 OG M1 M8 GNG G4 GOG G2 mature transportFromGolgiToOthercompartment
   KLMA 20468 OG M1 M8 GNG G4 GOG G2 mature[Golgi] [Golgi] => KLMA 20468 folding [mitochondrion]

8351. r_0113_2_fwd_complex_formation
   KLMA 20468 folding [mitochondrion] => r 0113 2 fwd complex [cytoplasm]

8352. r_0113_2_rvs_complex_formation
   KLMA 20468 folding [mitochondrion] => r 0113 2 rvs complex [cytoplasm]

8353. KLMA_20471 Signal peptidase
   H2O [cytoplasm] + KLMA 20471 translocate 3 [cytoplasm] => KLMA_20471 [endoplasmic reticulum] + KLMA_20471_sp [endoplasmic reticulum]

8354. KLMA_20471_OG_EROG_Pmt2p_Pmt5p_Pmt1p_Pmt6p_Pmt4p_Pmt3p_complex ER O-glycosylation
   dolichyl D-mannosyl phosphate [endoplasmic reticulum] + KLMA_20471 [endoplasmic reticulum] => dolichyl phosphate[endoplasmic reticulum] + KLMA_20471_OG_M1 [endoplasmic reticulum]

8355. KLMA_20471_export sp to cytosol
   KLMA_20471_sp [endoplasmic reticulum] => KLMA 20471 sp [cytoplasm]

8356. KLMA_20471_OG_M1_M9_Survaliancecplx formation of misfoled protein_Yos9p_Hrd1p_Hrd3p
   8 Ubiquitin for Transfer [cytoplasm] + KLMA_20471_OG_M1_M9_misf_G5 [endoplasmic reticulum] => 8 Ubiquitin [cytoplasm] + KLMA 20471 OG M1 M9 misf G6 [cytoplasm]

8357. KLMA 20471 OG M1 M9 ERAD sec Dsk2p Rad23p Png1p Uba1p complex
   KLMA 20471 OG M1 M9 misf G6 [cytoplasm] => 14 N-acetyl-alpha-D-glucosamine 1-phosphate [cytoplasm] + 50 D-mannose [endoplasmic reticulum] + KLMA 20471 misfolding [cytoplasm]

8358. KLMA 20471 OG M1 M8 GNG G4 GOG G2 mature LDSV Arf1p Sec3p Sec5p Sec6p Sec8p Sec10p Sec15p Exo70p Exo84p Sec4p Chc1p Clc1p
   H2O [cytoplasm] + GTP [cytoplasm] + KLMA 20471 OG M1 M8 GNG G4 GOG G2 mature[Golgi] [Golgi] => H+ [cytoplasm] + phosphate [cytoplasm] + GDP [cytoplasm] + KLMA_20471_folding [cell envelope]

8359. r_1220_1_complex_formation
   KLMA_20471_folding [cell envelope] => r 1220 1 complex [cytoplasm]

8360. r_1238_1_complex_formation
   KLMA_20471_folding [cell envelope] => r 1238 1 complex [cytoplasm]

8361. r_1244_1_complex_formation
   KLMA_20471_folding [cell envelope] => r 1244 1 complex [cytoplasm]

8362. r_1246_1_complex_formation
   KLMA_20471_folding [cell envelope] => r 1246 1 complex [cytoplasm]

8363. r_1248_1_complex_formation
   KLMA_20471_folding [cell envelope] => r 1248 1 complex [cytoplasm]

8364. r_1250_1_complex_formation
   KLMA_20471_folding [cell envelope] => r 1250 1 complex [cytoplasm]

8365. r_1252_1_complex_formation
   KLMA_20471_folding [cell envelope] => r 1252 1 complex [cytoplasm]

8366. r_1254_1_complex_formation
   KLMA_20471_folding [cell envelope] => r 1254 1 complex [cytoplasm]

8367. r_1256_1_complex_formation
   KLMA_20471_folding [cell envelope] => r 1256 1 complex [cytoplasm]

8368. r_1258_1_complex_formation
   KLMA_20471_folding [cell envelope] => r 1258 1 complex [cytoplasm]

8369. r_1260_1_complex_formation
   KLMA_20471_folding [cell envelope] => r 1260 1 complex [cytoplasm]

8370. r_1262_1_complex_formation
   KLMA_20471_folding [cell envelope] => r 1262 1 complex [cytoplasm]

8371. r_1264_1_complex_formation
   KLMA_20471_folding [cell envelope] => r 1264 1 complex [cytoplasm]

8372. r_1266_1_complex_formation
   KLMA_20471_folding [cell envelope] => r 1266 1 complex [cytoplasm]

8373. r_1268_1_complex_formation
   KLMA_20471_folding [cell envelope] => r 1268 1 complex [cytoplasm]

8374. r_1270_1_complex_formation
   KLMA_20471_folding [cell envelope] => r 1270 1 complex [cytoplasm]

8375. r_1272_1_complex_formation
   KLMA_20471_folding [cell envelope] => r 1272 1 complex [cytoplasm]

8376. r_1274_1_complex_formation
   KLMA_20471_folding [cell envelope] => r 1274 1 complex [cytoplasm]

8377. r_1282_1_complex_formation
   KLMA_20471_folding [cell envelope] => r 1282 1 complex [cytoplasm]

8378. r_1284_1_complex_formation
   KLMA_20471_folding [cell envelope] => r 1284 1 complex [cytoplasm]

8379. r_1294_1_complex_formation
   KLMA_20471_folding [cell envelope] => r 1294 1 complex [cytoplasm]

8380. r_1303_1_complex_formation
   KLMA_20471_folding [cell envelope] => r 1303 1 complex [cytoplasm]

8381. r_1305_1_complex_formation
   KLMA_20471_folding [cell envelope] => r 1305 1 complex [cytoplasm]

8382. Importing KLMA_20484 into m
   KLMA 20484 peptide [cytoplasm] => KLMA 20484 peptide [mitochondrion]

8383. export KLMA_20484 subunit from m
   KLMA 20484 subunit [mitochondrion] => KLMA 20484 subunit [cytoplasm]

8384. KLMA_20485 Signal peptidase
   H2O [cytoplasm] + KLMA 20485 translocate 3 [cytoplasm] => KLMA_20485 [endoplasmic reticulum] + KLMA_20485_sp [endoplasmic reticulum]

8385. KLMA_20485_export sp to cytosol
   KLMA_20485_sp [endoplasmic reticulum] => KLMA 20485 sp [cytoplasm]

8386. KLMA_20485_M9_Survaliancecplx formation of misfoled protein_Yos9p_Hrd1p_Hrd3p
   8 Ubiquitin for Transfer [cytoplasm] + KLMA_20485_M9_misf_G5 [endoplasmic reticulum] => 8 Ubiquitin [cytoplasm] + KLMA 20485 M9 misf G6 [cytoplasm]

8387. KLMA 20485 M9 ERAD sec Dsk2p Rad23p Png1p Uba1p complex
   KLMA 20485 M9 misf G6 [cytoplasm] => 2 N-acetyl-alpha-D-glucosamine 1-phosphate [cytoplasm] + 7 D-mannose [endoplasmic reticulum] + KLMA 20485 misfolding [cytoplasm]

8388. KLMA 20485 M8 GNG G4 mature LDSV Arf1p Sec3p Sec5p Sec6p Sec8p Sec10p Sec15p Exo70p Exo84p Sec4p Chc1p Clc1p
   H2O [cytoplasm] + GTP [cytoplasm] + KLMA 20485 M8 GNG G4 mature[Golgi] [Golgi] => H+ [cytoplasm] + phosphate [cytoplasm] + GDP [cytoplasm] + KLMA_20485_folding [cell envelope]

8389. r_1405_7_fwd_complex_formation
   KLMA_20485_folding [cell envelope] => r 1405 7 fwd complex [cytoplasm]

8390. r_1405_7_rvs_complex_formation
   KLMA_20485_folding [cell envelope] => r 1405 7 rvs complex [cytoplasm]

8391. r_1407_7_fwd_complex_formation
   KLMA_20485_folding [cell envelope] => r 1407 7 fwd complex [cytoplasm]

8392. r_1407_7_rvs_complex_formation
   KLMA_20485_folding [cell envelope] => r 1407 7 rvs complex [cytoplasm]

8393. r_1408_6_fwd_complex_formation
   KLMA_20485_folding [cell envelope] => r 1408 6 fwd complex [cytoplasm]

8394. r_1408_6_rvs_complex_formation
   KLMA_20485_folding [cell envelope] => r 1408 6 rvs complex [cytoplasm]

8395. r_1409_7_fwd_complex_formation
   KLMA_20485_folding [cell envelope] => r 1409 7 fwd complex [cytoplasm]

8396. r_1409_7_rvs_complex_formation
   KLMA_20485_folding [cell envelope] => r 1409 7 rvs complex [cytoplasm]

8397. r_1410_4_fwd_complex_formation
   KLMA_20485_folding [cell envelope] => r 1410 4 fwd complex [cytoplasm]

8398. r_1410_4_rvs_complex_formation
   KLMA_20485_folding [cell envelope] => r 1410 4 rvs complex [cytoplasm]

8399. r_1411_4_fwd_complex_formation
   KLMA_20485_folding [cell envelope] => r 1411 4 fwd complex [cytoplasm]

8400. r_1411_4_rvs_complex_formation
   KLMA_20485_folding [cell envelope] => r 1411 4 rvs complex [cytoplasm]

8401. r_1412_6_fwd_complex_formation
   KLMA_20485_folding [cell envelope] => r 1412 6 fwd complex [cytoplasm]

8402. r_1412_6_rvs_complex_formation
   KLMA_20485_folding [cell envelope] => r 1412 6 rvs complex [cytoplasm]

8403. r_1413_6_fwd_complex_formation
   KLMA_20485_folding [cell envelope] => r 1413 6 fwd complex [cytoplasm]

8404. r_1413_6_rvs_complex_formation
   KLMA_20485_folding [cell envelope] => r 1413 6 rvs complex [cytoplasm]

8405. r_1418_9_fwd_complex_formation
   KLMA_20485_folding [cell envelope] => r 1418 9 fwd complex [cytoplasm]

8406. r_1418_9_rvs_complex_formation
   KLMA_20485_folding [cell envelope] => r 1418 9 rvs complex [cytoplasm]

8407. r_1419_7_fwd_complex_formation
   KLMA_20485_folding [cell envelope] => r 1419 7 fwd complex [cytoplasm]

8408. r_1419_7_rvs_complex_formation
   KLMA_20485_folding [cell envelope] => r 1419 7 rvs complex [cytoplasm]

8409. r_1424_9_fwd_complex_formation
   KLMA_20485_folding [cell envelope] => r 1424 9 fwd complex [cytoplasm]

8410. r_1424_9_rvs_complex_formation
   KLMA_20485_folding [cell envelope] => r 1424 9 rvs complex [cytoplasm]

8411. r_1425_15_fwd_complex_formation
   KLMA_20485_folding [cell envelope] => r 1425 15 fwd complex [cytoplasm]

8412. r_1425_15_rvs_complex_formation
   KLMA_20485_folding [cell envelope] => r 1425 15 rvs complex [cytoplasm]

8413. r_1429_6_fwd_complex_formation
   KLMA_20485_folding [cell envelope] => r 1429 6 fwd complex [cytoplasm]

8414. r_1429_6_rvs_complex_formation
   KLMA_20485_folding [cell envelope] => r 1429 6 rvs complex [cytoplasm]

8415. r_1430_7_fwd_complex_formation
   KLMA_20485_folding [cell envelope] => r 1430 7 fwd complex [cytoplasm]

8416. r_1430_7_rvs_complex_formation
   KLMA_20485_folding [cell envelope] => r 1430 7 rvs complex [cytoplasm]

8417. r_1431_7_fwd_complex_formation
   KLMA_20485_folding [cell envelope] => r 1431 7 fwd complex [cytoplasm]

8418. r_1431_7_rvs_complex_formation
   KLMA_20485_folding [cell envelope] => r 1431 7 rvs complex [cytoplasm]

8419. r_1433_6_fwd_complex_formation
   KLMA_20485_folding [cell envelope] => r 1433 6 fwd complex [cytoplasm]

8420. r_1433_6_rvs_complex_formation
   KLMA_20485_folding [cell envelope] => r 1433 6 rvs complex [cytoplasm]

8421. r_1437_6_fwd_complex_formation
   KLMA_20485_folding [cell envelope] => r 1437 6 fwd complex [cytoplasm]

8422. r_1437_6_rvs_complex_formation
   KLMA_20485_folding [cell envelope] => r 1437 6 rvs complex [cytoplasm]

8423. r_1442_7_fwd_complex_formation
   KLMA_20485_folding [cell envelope] => r 1442 7 fwd complex [cytoplasm]

8424. r_1442_7_rvs_complex_formation
   KLMA_20485_folding [cell envelope] => r 1442 7 rvs complex [cytoplasm]

8425. r_1444_6_fwd_complex_formation
   KLMA_20485_folding [cell envelope] => r 1444 6 fwd complex [cytoplasm]

8426. r_1444_6_rvs_complex_formation
   KLMA_20485_folding [cell envelope] => r 1444 6 rvs complex [cytoplasm]

8427. r_1445_6_fwd_complex_formation
   KLMA_20485_folding [cell envelope] => r 1445 6 fwd complex [cytoplasm]

8428. r_1445_6_rvs_complex_formation
   KLMA_20485_folding [cell envelope] => r 1445 6 rvs complex [cytoplasm]

8429. r_1446_2_fwd_complex_formation
   KLMA_20485_folding [cell envelope] => r 1446 2 fwd complex [cytoplasm]

8430. r_1446_2_rvs_complex_formation
   KLMA_20485_folding [cell envelope] => r 1446 2 rvs complex [cytoplasm]

8431. r_1448_6_fwd_complex_formation
   KLMA_20485_folding [cell envelope] => r 1448 6 fwd complex [cytoplasm]

8432. r_1448_6_rvs_complex_formation
   KLMA_20485_folding [cell envelope] => r 1448 6 rvs complex [cytoplasm]

8433. r_1449_7_fwd_complex_formation
   KLMA_20485_folding [cell envelope] => r 1449 7 fwd complex [cytoplasm]

8434. r_1449_7_rvs_complex_formation
   KLMA_20485_folding [cell envelope] => r 1449 7 rvs complex [cytoplasm]

8435. r_1452_17_fwd_complex_formation
   KLMA_20485_folding [cell envelope] => r 1452 17 fwd complex [cytoplasm]

8436. r_1452_17_rvs_complex_formation
   KLMA_20485_folding [cell envelope] => r 1452 17 rvs complex [cytoplasm]

8437. r_1455_13_fwd_complex_formation
   KLMA_20485_folding [cell envelope] => r 1455 13 fwd complex [cytoplasm]

8438. r_1455_13_rvs_complex_formation
   KLMA_20485_folding [cell envelope] => r 1455 13 rvs complex [cytoplasm]

8439. KLMA_20490 Signal peptidase
   H2O [cytoplasm] + KLMA 20490 translocate 3 [cytoplasm] => KLMA_20490 [endoplasmic reticulum] + KLMA_20490_sp [endoplasmic reticulum]

8440. KLMA_20490_ERNG_NG_OSTC_complex ER N-glycosylation
   Glucose(3)Mannose(9)GlucoseNAc(2)-PP-dolichol [endoplasmic reticulum] + KLMA_20490 [endoplasmic reticulum] => dolichyl phosphate[endoplasmic reticulum] + KLMA_20490_G3M9 [endoplasmic reticulum]

8441. KLMA_20490_export sp to cytosol
   KLMA_20490_sp [endoplasmic reticulum] => KLMA 20490 sp [cytoplasm]

8442. KLMA_20490_M9_Survaliancecplx formation of misfoled protein_Yos9p_Hrd1p_Hrd3p
   8 Ubiquitin for Transfer [cytoplasm] + KLMA_20490_M9_misf_G5 [endoplasmic reticulum] => 8 Ubiquitin [cytoplasm] + KLMA 20490 M9 misf G6 [cytoplasm]

8443. KLMA 20490 M9 ERAD sec Dsk2p Rad23p Png1p Uba1p complex
   KLMA 20490 M9 misf G6 [cytoplasm] => 2 N-acetyl-alpha-D-glucosamine 1-phosphate [cytoplasm] + 7 D-mannose [endoplasmic reticulum] + KLMA 20490 misfolding [cytoplasm]

8444. KLMA 20490 M8 GNG G4 mature LDSV Arf1p Sec3p Sec5p Sec6p Sec8p Sec10p Sec15p Exo70p Exo84p Sec4p Chc1p Clc1p
   H2O [cytoplasm] + GTP [cytoplasm] + KLMA 20490 M8 GNG G4 mature[Golgi] [Golgi] => H+ [cytoplasm] + phosphate [cytoplasm] + GDP [cytoplasm] + KLMA_20490_folding [cell envelope]

8445. r_1320_6_complex_formation
   KLMA_20490_folding [cell envelope] => r 1320 6 complex [cytoplasm]

8446. r_1329_6_complex_formation
   KLMA_20490_folding [cell envelope] => r 1329 6 complex [cytoplasm]

8447. r_1351_6_complex_formation
   KLMA_20490_folding [cell envelope] => r 1351 6 complex [cytoplasm]

8448. r_1386_6_complex_formation
   KLMA_20490_folding [cell envelope] => r 1386 6 complex [cytoplasm]

8449. r_1387_6_complex_formation
   KLMA_20490_folding [cell envelope] => r 1387 6 complex [cytoplasm]

8450. KLMA_20505_Post_translation_PSTA_sec_BIP_NEFS_complex
   26 ATP [cytoplasm] + 26 H2O [cytoplasm] + KLMA 20505 translocate 3 [cytoplasm] => 26 H+ [cytoplasm] + 26 ADP [cytoplasm] + 26 phosphate [cytoplasm] + KLMA_20505 [endoplasmic reticulum]

8451. KLMA_20505_Survaliancecplx formation of misfoled protein_Yos9p_Hrd1p_Hrd3p
   8 Ubiquitin for Transfer [cytoplasm] + KLMA_20505_misf_G5 [endoplasmic reticulum] => 8 Ubiquitin [cytoplasm] + KLMA 20505 misf G6 [cytoplasm]

8452. KLMA 20505 mature LDSV Arf1p Sec3p Sec5p Sec6p Sec8p Sec10p Sec15p Exo70p Exo84p Sec4p Chc1p Clc1p
   H2O [cytoplasm] + GTP [cytoplasm] + KLMA 20505 mature[Golgi] [Golgi] => H+ [cytoplasm] + phosphate [cytoplasm] + GDP [cytoplasm] + KLMA_20505_folding [cell envelope]

8453. r_1708_3_fwd_complex_formation
   KLMA_20505_folding [cell envelope] => r 1708 3 fwd complex [cytoplasm]

8454. r_1708_3_rvs_complex_formation
   KLMA_20505_folding [cell envelope] => r 1708 3 rvs complex [cytoplasm]

8455. KLMA_20544_Post_translation_PSTA_sec_BIP_NEFS_complex
   15 ATP [cytoplasm] + 15 H2O [cytoplasm] + KLMA 20544 translocate 3 [cytoplasm] => 15 H+ [cytoplasm] + 15 ADP [cytoplasm] + 15 phosphate [cytoplasm] + KLMA_20544 [endoplasmic reticulum]

8456. KLMA_20544_Survaliancecplx formation of misfoled protein_Yos9p_Hrd1p_Hrd3p
   8 Ubiquitin for Transfer [cytoplasm] + KLMA_20544_misf_G5 [endoplasmic reticulum] => 8 Ubiquitin [cytoplasm] + KLMA 20544 misf G6 [cytoplasm]

8457. KLMA 20544 mature LDSV Arf1p Sec3p Sec5p Sec6p Sec8p Sec10p Sec15p Exo70p Exo84p Sec4p Chc1p Clc1p
   H2O [cytoplasm] + GTP [cytoplasm] + KLMA 20544 mature[Golgi] [Golgi] => H+ [cytoplasm] + phosphate [cytoplasm] + GDP [cytoplasm] + KLMA_20544_folding [cell envelope]

8458. r_1415_18_fwd_complex_formation
   KLMA_20544_folding [cell envelope] => r 1415 18 fwd complex [cytoplasm]

8459. r_1415_18_rvs_complex_formation
   KLMA_20544_folding [cell envelope] => r 1415 18 rvs complex [cytoplasm]

8460. r_1425_20_fwd_complex_formation
   KLMA_20544_folding [cell envelope] => r 1425 20 fwd complex [cytoplasm]

8461. r_1425_20_rvs_complex_formation
   KLMA_20544_folding [cell envelope] => r 1425 20 rvs complex [cytoplasm]

8462. r_1435_18_fwd_complex_formation
   KLMA_20544_folding [cell envelope] => r 1435 18 fwd complex [cytoplasm]

8463. r_1435_18_rvs_complex_formation
   KLMA_20544_folding [cell envelope] => r 1435 18 rvs complex [cytoplasm]

8464. r_1436_18_fwd_complex_formation
   KLMA_20544_folding [cell envelope] => r 1436 18 fwd complex [cytoplasm]

8465. r_1436_18_rvs_complex_formation
   KLMA_20544_folding [cell envelope] => r 1436 18 rvs complex [cytoplasm]

8466. r_1441_18_fwd_complex_formation
   KLMA_20544_folding [cell envelope] => r 1441 18 fwd complex [cytoplasm]

8467. r_1441_18_rvs_complex_formation
   KLMA_20544_folding [cell envelope] => r 1441 18 rvs complex [cytoplasm]

8468. r_1452_22_fwd_complex_formation
   KLMA_20544_folding [cell envelope] => r 1452 22 fwd complex [cytoplasm]

8469. r_1452_22_rvs_complex_formation
   KLMA_20544_folding [cell envelope] => r 1452 22 rvs complex [cytoplasm]

8470. r_1453_20_fwd_complex_formation
   KLMA_20544_folding [cell envelope] => r 1453 20 fwd complex [cytoplasm]

8471. r_1453_20_rvs_complex_formation
   KLMA_20544_folding [cell envelope] => r 1453 20 rvs complex [cytoplasm]

8472. r_1455_18_fwd_complex_formation
   KLMA_20544_folding [cell envelope] => r 1455 18 fwd complex [cytoplasm]

8473. r_1455_18_rvs_complex_formation
   KLMA_20544_folding [cell envelope] => r 1455 18 rvs complex [cytoplasm]

8474. r_1457_16_fwd_complex_formation
   KLMA_20544_folding [cell envelope] => r 1457 16 fwd complex [cytoplasm]

8475. r_1457_16_rvs_complex_formation
   KLMA_20544_folding [cell envelope] => r 1457 16 rvs complex [cytoplasm]

8476. r_1458_21_fwd_complex_formation
   KLMA_20544_folding [cell envelope] => r 1458 21 fwd complex [cytoplasm]

8477. r_1458_21_rvs_complex_formation
   KLMA_20544_folding [cell envelope] => r 1458 21 rvs complex [cytoplasm]

8478. r_1459_21_fwd_complex_formation
   KLMA_20544_folding [cell envelope] => r 1459 21 fwd complex [cytoplasm]

8479. r_1459_21_rvs_complex_formation
   KLMA_20544_folding [cell envelope] => r 1459 21 rvs complex [cytoplasm]

8480. r_1460_26_fwd_complex_formation
   KLMA_20544_folding [cell envelope] => r 1460 26 fwd complex [cytoplasm]

8481. r_1460_26_rvs_complex_formation
   KLMA_20544_folding [cell envelope] => r 1460 26 rvs complex [cytoplasm]

8482. r_1464_27_fwd_complex_formation
   KLMA_20544_folding [cell envelope] => r 1464 27 fwd complex [cytoplasm]

8483. r_1464_27_rvs_complex_formation
   KLMA_20544_folding [cell envelope] => r 1464 27 rvs complex [cytoplasm]

8484. r_1465_20_fwd_complex_formation
   KLMA_20544_folding [cell envelope] => r 1465 20 fwd complex [cytoplasm]

8485. r_1465_20_rvs_complex_formation
   KLMA_20544_folding [cell envelope] => r 1465 20 rvs complex [cytoplasm]

8486. r_1467_19_fwd_complex_formation
   KLMA_20544_folding [cell envelope] => r 1467 19 fwd complex [cytoplasm]

8487. r_1467_19_rvs_complex_formation
   KLMA_20544_folding [cell envelope] => r 1467 19 rvs complex [cytoplasm]

8488. r_1468_20_fwd_complex_formation
   KLMA_20544_folding [cell envelope] => r 1468 20 fwd complex [cytoplasm]

8489. r_1468_20_rvs_complex_formation
   KLMA_20544_folding [cell envelope] => r 1468 20 rvs complex [cytoplasm]

8490. r_1469_20_fwd_complex_formation
   KLMA_20544_folding [cell envelope] => r 1469 20 fwd complex [cytoplasm]

8491. r_1469_20_rvs_complex_formation
   KLMA_20544_folding [cell envelope] => r 1469 20 rvs complex [cytoplasm]

8492. r_1471_21_fwd_complex_formation
   KLMA_20544_folding [cell envelope] => r 1471 21 fwd complex [cytoplasm]

8493. r_1471_21_rvs_complex_formation
   KLMA_20544_folding [cell envelope] => r 1471 21 rvs complex [cytoplasm]

8494. r_1472_21_fwd_complex_formation
   KLMA_20544_folding [cell envelope] => r 1472 21 fwd complex [cytoplasm]

8495. r_1472_21_rvs_complex_formation
   KLMA_20544_folding [cell envelope] => r 1472 21 rvs complex [cytoplasm]

8496. r_1473_21_fwd_complex_formation
   KLMA_20544_folding [cell envelope] => r 1473 21 fwd complex [cytoplasm]

8497. r_1473_21_rvs_complex_formation
   KLMA_20544_folding [cell envelope] => r 1473 21 rvs complex [cytoplasm]

8498. r_1474_21_fwd_complex_formation
   KLMA_20544_folding [cell envelope] => r 1474 21 fwd complex [cytoplasm]

8499. r_1474_21_rvs_complex_formation
   KLMA_20544_folding [cell envelope] => r 1474 21 rvs complex [cytoplasm]

8500. r_1475_20_fwd_complex_formation
   KLMA_20544_folding [cell envelope] => r 1475 20 fwd complex [cytoplasm]

8501. r_1475_20_rvs_complex_formation
   KLMA_20544_folding [cell envelope] => r 1475 20 rvs complex [cytoplasm]

8502. r_1478_24_fwd_complex_formation
   KLMA_20544_folding [cell envelope] => r 1478 24 fwd complex [cytoplasm]

8503. r_1478_24_rvs_complex_formation
   KLMA_20544_folding [cell envelope] => r 1478 24 rvs complex [cytoplasm]

8504. r_1479_18_fwd_complex_formation
   KLMA_20544_folding [cell envelope] => r 1479 18 fwd complex [cytoplasm]

8505. r_1479_18_rvs_complex_formation
   KLMA_20544_folding [cell envelope] => r 1479 18 rvs complex [cytoplasm]

8506. r_1487_3_fwd_complex_formation
   KLMA_20544_folding [cell envelope] => r 1487 3 fwd complex [cytoplasm]

8507. r_1487_3_rvs_complex_formation
   KLMA_20544_folding [cell envelope] => r 1487 3 rvs complex [cytoplasm]

8508. KLMA_20551 Signal peptidase
   H2O [cytoplasm] + KLMA 20551 translocate 3 [cytoplasm] => KLMA_20551 [endoplasmic reticulum] + KLMA_20551_sp [endoplasmic reticulum]

8509. KLMA_20551_ERNG_NG_OSTC_complex ER N-glycosylation
   Glucose(3)Mannose(9)GlucoseNAc(2)-PP-dolichol [endoplasmic reticulum] + KLMA_20551 [endoplasmic reticulum] => dolichyl phosphate[endoplasmic reticulum] + KLMA_20551_G3M9 [endoplasmic reticulum]

8510. KLMA_20551_export sp to cytosol
   KLMA_20551_sp [endoplasmic reticulum] => KLMA 20551 sp [cytoplasm]

8511. KLMA 20551 M9 ERADM sec Sbh1p Sss1p Ssh1p Cdc48p Ubx2p Ufd1p Npl4p complex
   8 Ubiquitin for Transfer [cytoplasm] + KLMA_20551_M9_misf_G5 [endoplasmic reticulum] => 8 Ubiquitin [cytoplasm] + KLMA 20551 M9 misf G6 [cytoplasm]

8512. KLMA 20551 M9 ERAD sec Dsk2p Rad23p Png1p Uba1p complex
   KLMA 20551 M9 misf G6 [cytoplasm] => 2 N-acetyl-alpha-D-glucosamine 1-phosphate [cytoplasm] + 7 D-mannose [endoplasmic reticulum] + KLMA 20551 misfolding [cytoplasm]

8513. KLMA 20551 M8 GNG G4 mature GLER COPI formation Arf1p Gea1p Gea2p Rer1p Erd2p Cop1p Sec26p Sec27p Sec21p Ret2p Sec28p Ret3p
   2 H2O [cytoplasm] + 2 GTP [cytoplasm] + KLMA 20551 M8 GNG G4 mature[Golgi] [Golgi] => 2 H+ [cytoplasm] + 2 phosphate [cytoplasm] + 2 GDP [cytoplasm] + KLMA 20551 M8 GNG G4 mature COPI G1 [cytoplasm]

8514. KLMA 20551 M8 GNG G4 mature GLER COPI uncoating and fission Rer1p Ret2p Cop1p Sec27p Sec21p Bet1p
   KLMA 20551 M8 GNG G4 mature COPI G1 [cytoplasm] => KLMA_20551_mature [endoplasmic reticulum]

8515. Importing KLMA_20559 into m
   KLMA 20559 peptide [cytoplasm] => KLMA 20559 peptide [mitochondrion]

8516. export KLMA_20559 subunit from m
   KLMA 20559 subunit [mitochondrion] => KLMA 20559 subunit [cytoplasm]

8517. Importing KLMA_20568 into m
   KLMA 20568 peptide [cytoplasm] => KLMA 20568 peptide [mitochondrion]

8518. export KLMA_20568 subunit from m
   KLMA 20568 subunit [mitochondrion] => KLMA 20568 subunit [cytoplasm]

8519. Importing KLMA_20575 into m
   KLMA 20575 peptide [cytoplasm] => KLMA 20575 peptide [mitochondrion]

8520. export KLMA_20575 subunit from m
   KLMA 20575 subunit [mitochondrion] => KLMA 20575 subunit [cytoplasm]

8521. KLMA_20580_Post_translation_PSTA_sec_BIP_NEFS_complex
   15 ATP [cytoplasm] + 15 H2O [cytoplasm] + KLMA 20580 translocate 3 [cytoplasm] => 15 H+ [cytoplasm] + 15 ADP [cytoplasm] + 15 phosphate [cytoplasm] + KLMA_20580 [endoplasmic reticulum]

8522. KLMA_20580_Survaliancecplx formation of misfoled protein_Yos9p_Hrd1p_Hrd3p
   8 Ubiquitin for Transfer [cytoplasm] + KLMA_20580_misf_G5 [endoplasmic reticulum] => 8 Ubiquitin [cytoplasm] + KLMA 20580 misf G6 [cytoplasm]

8523. KLMA 20580 mature LDSV Arf1p Sec3p Sec5p Sec6p Sec8p Sec10p Sec15p Exo70p Exo84p Sec4p Chc1p Clc1p
   H2O [cytoplasm] + GTP [cytoplasm] + KLMA 20580 mature[Golgi] [Golgi] => H+ [cytoplasm] + phosphate [cytoplasm] + GDP [cytoplasm] + KLMA_20580_folding [cell envelope]

8524. r_1321_12_fwd_complex_formation
   KLMA_20580_folding [cell envelope] => r 1321 12 fwd complex [cytoplasm]

8525. r_1321_12_rvs_complex_formation
   KLMA_20580_folding [cell envelope] => r 1321 12 rvs complex [cytoplasm]

8526. r_1323_12_fwd_complex_formation
   KLMA_20580_folding [cell envelope] => r 1323 12 fwd complex [cytoplasm]

8527. r_1323_12_rvs_complex_formation
   KLMA_20580_folding [cell envelope] => r 1323 12 rvs complex [cytoplasm]

8528. r_1324_12_fwd_complex_formation
   KLMA_20580_folding [cell envelope] => r 1324 12 fwd complex [cytoplasm]

8529. r_1324_12_rvs_complex_formation
   KLMA_20580_folding [cell envelope] => r 1324 12 rvs complex [cytoplasm]

8530. r_1326_10_fwd_complex_formation
   KLMA_20580_folding [cell envelope] => r 1326 10 fwd complex [cytoplasm]

8531. r_1326_10_rvs_complex_formation
   KLMA_20580_folding [cell envelope] => r 1326 10 rvs complex [cytoplasm]

8532. r_1331_12_fwd_complex_formation
   KLMA_20580_folding [cell envelope] => r 1331 12 fwd complex [cytoplasm]

8533. r_1331_12_rvs_complex_formation
   KLMA_20580_folding [cell envelope] => r 1331 12 rvs complex [cytoplasm]

8534. r_1334_12_fwd_complex_formation
   KLMA_20580_folding [cell envelope] => r 1334 12 fwd complex [cytoplasm]

8535. r_1334_12_rvs_complex_formation
   KLMA_20580_folding [cell envelope] => r 1334 12 rvs complex [cytoplasm]

8536. r_1335_12_fwd_complex_formation
   KLMA_20580_folding [cell envelope] => r 1335 12 fwd complex [cytoplasm]

8537. r_1335_12_rvs_complex_formation
   KLMA_20580_folding [cell envelope] => r 1335 12 rvs complex [cytoplasm]

8538. r_1336_12_fwd_complex_formation
   KLMA_20580_folding [cell envelope] => r 1336 12 fwd complex [cytoplasm]

8539. r_1336_12_rvs_complex_formation
   KLMA_20580_folding [cell envelope] => r 1336 12 rvs complex [cytoplasm]

8540. r_1337_12_fwd_complex_formation
   KLMA_20580_folding [cell envelope] => r 1337 12 fwd complex [cytoplasm]

8541. r_1337_12_rvs_complex_formation
   KLMA_20580_folding [cell envelope] => r 1337 12 rvs complex [cytoplasm]

8542. r_1338_12_fwd_complex_formation
   KLMA_20580_folding [cell envelope] => r 1338 12 fwd complex [cytoplasm]

8543. r_1338_12_rvs_complex_formation
   KLMA_20580_folding [cell envelope] => r 1338 12 rvs complex [cytoplasm]

8544. r_1339_12_fwd_complex_formation
   KLMA_20580_folding [cell envelope] => r 1339 12 fwd complex [cytoplasm]

8545. r_1339_12_rvs_complex_formation
   KLMA_20580_folding [cell envelope] => r 1339 12 rvs complex [cytoplasm]

8546. r_1343_12_fwd_complex_formation
   KLMA_20580_folding [cell envelope] => r 1343 12 fwd complex [cytoplasm]

8547. r_1343_12_rvs_complex_formation
   KLMA_20580_folding [cell envelope] => r 1343 12 rvs complex [cytoplasm]

8548. r_1344_12_fwd_complex_formation
   KLMA_20580_folding [cell envelope] => r 1344 12 fwd complex [cytoplasm]

8549. r_1344_12_rvs_complex_formation
   KLMA_20580_folding [cell envelope] => r 1344 12 rvs complex [cytoplasm]

8550. r_1350_12_fwd_complex_formation
   KLMA_20580_folding [cell envelope] => r 1350 12 fwd complex [cytoplasm]

8551. r_1350_12_rvs_complex_formation
   KLMA_20580_folding [cell envelope] => r 1350 12 rvs complex [cytoplasm]

8552. r_1355_12_fwd_complex_formation
   KLMA_20580_folding [cell envelope] => r 1355 12 fwd complex [cytoplasm]

8553. r_1355_12_rvs_complex_formation
   KLMA_20580_folding [cell envelope] => r 1355 12 rvs complex [cytoplasm]

8554. r_1380_11_fwd_complex_formation
   KLMA_20580_folding [cell envelope] => r 1380 11 fwd complex [cytoplasm]

8555. r_1380_11_rvs_complex_formation
   KLMA_20580_folding [cell envelope] => r 1380 11 rvs complex [cytoplasm]

8556. r_1381_11_fwd_complex_formation
   KLMA_20580_folding [cell envelope] => r 1381 11 fwd complex [cytoplasm]

8557. r_1381_11_rvs_complex_formation
   KLMA_20580_folding [cell envelope] => r 1381 11 rvs complex [cytoplasm]

8558. r_1382_13_fwd_complex_formation
   KLMA_20580_folding [cell envelope] => r 1382 13 fwd complex [cytoplasm]

8559. r_1382_13_rvs_complex_formation
   KLMA_20580_folding [cell envelope] => r 1382 13 rvs complex [cytoplasm]

8560. r_1390_12_fwd_complex_formation
   KLMA_20580_folding [cell envelope] => r 1390 12 fwd complex [cytoplasm]

8561. r_1390_12_rvs_complex_formation
   KLMA_20580_folding [cell envelope] => r 1390 12 rvs complex [cytoplasm]

8562. r_1392_11_fwd_complex_formation
   KLMA_20580_folding [cell envelope] => r 1392 11 fwd complex [cytoplasm]

8563. r_1392_11_rvs_complex_formation
   KLMA_20580_folding [cell envelope] => r 1392 11 rvs complex [cytoplasm]

8564. r_1395_10_fwd_complex_formation
   KLMA_20580_folding [cell envelope] => r 1395 10 fwd complex [cytoplasm]

8565. r_1395_10_rvs_complex_formation
   KLMA_20580_folding [cell envelope] => r 1395 10 rvs complex [cytoplasm]

8566. r_1398_12_fwd_complex_formation
   KLMA_20580_folding [cell envelope] => r 1398 12 fwd complex [cytoplasm]

8567. r_1398_12_rvs_complex_formation
   KLMA_20580_folding [cell envelope] => r 1398 12 rvs complex [cytoplasm]

8568. r_1421_fwd_complex_formation
   KLMA_20580_folding [cell envelope] => r 1421 fwd complex [cytoplasm]

8569. r_1421_rvs_complex_formation
   KLMA_20580_folding [cell envelope] => r 1421 rvs complex [cytoplasm]

8570. r_1426_11_fwd_complex_formation
   KLMA_20580_folding [cell envelope] => r 1426 11 fwd complex [cytoplasm]

8571. r_1426_11_rvs_complex_formation
   KLMA_20580_folding [cell envelope] => r 1426 11 rvs complex [cytoplasm]

8572. r_1434_11_fwd_complex_formation
   KLMA_20580_folding [cell envelope] => r 1434 11 fwd complex [cytoplasm]

8573. r_1434_11_rvs_complex_formation
   KLMA_20580_folding [cell envelope] => r 1434 11 rvs complex [cytoplasm]

8574. KLMA_20586_Post_translation_PSTA_sec_BIP_NEFS_complex
   8 ATP [cytoplasm] + 8 H2O [cytoplasm] + KLMA 20586 translocate 3 [cytoplasm] => 8 H+ [cytoplasm] + 8 ADP [cytoplasm] + 8 phosphate [cytoplasm] + KLMA_20586 [endoplasmic reticulum]

8575. KLMA_20586_Survaliancecplx formation of misfoled protein_Yos9p_Hrd1p_Hrd3p
   8 Ubiquitin for Transfer [cytoplasm] + KLMA_20586_misf_G5 [endoplasmic reticulum] => 8 Ubiquitin [cytoplasm] + KLMA 20586 misf G6 [cytoplasm]

8576. KLMA 20586 mature LDSV Arf1p Sec3p Sec5p Sec6p Sec8p Sec10p Sec15p Exo70p Exo84p Sec4p Chc1p Clc1p
   H2O [cytoplasm] + GTP [cytoplasm] + KLMA 20586 mature[Golgi] [Golgi] => H+ [cytoplasm] + phosphate [cytoplasm] + GDP [cytoplasm] + KLMA_20586_folding [cell envelope]

8577. r_1554_4_fwd_complex_formation
   KLMA_20586_folding [cell envelope] => r 1554 4 fwd complex [cytoplasm]

8578. r_1554_4_rvs_complex_formation
   KLMA_20586_folding [cell envelope] => r 1554 4 rvs complex [cytoplasm]

8579. r_1563_4_fwd_complex_formation
   KLMA_20586_folding [cell envelope] => r 1563 4 fwd complex [cytoplasm]

8580. r_1563_4_rvs_complex_formation
   KLMA_20586_folding [cell envelope] => r 1563 4 rvs complex [cytoplasm]

8581. KLMA_20587_Post_translation_PSTA_sec_BIP_NEFS_complex
   7 ATP [cytoplasm] + 7 H2O [cytoplasm] + KLMA 20587 translocate 3 [cytoplasm] => 7 H+ [cytoplasm] + 7 ADP [cytoplasm] + 7 phosphate [cytoplasm] + KLMA_20587 [endoplasmic reticulum]

8582. KLMA_20587_Survaliancecplx formation of misfoled protein_Yos9p_Hrd1p_Hrd3p
   8 Ubiquitin for Transfer [cytoplasm] + KLMA_20587_misf_G5 [endoplasmic reticulum] => 8 Ubiquitin [cytoplasm] + KLMA 20587 misf G6 [cytoplasm]

8583. KLMA 20587 mature LDSV Arf1p Sec3p Sec5p Sec6p Sec8p Sec10p Sec15p Exo70p Exo84p Sec4p Chc1p Clc1p
   H2O [cytoplasm] + GTP [cytoplasm] + KLMA 20587 mature[Golgi] [Golgi] => H+ [cytoplasm] + phosphate [cytoplasm] + GDP [cytoplasm] + KLMA_20587_folding [cell envelope]

8584. r_1554_5_fwd_complex_formation
   KLMA_20587_folding [cell envelope] => r 1554 5 fwd complex [cytoplasm]

8585. r_1554_5_rvs_complex_formation
   KLMA_20587_folding [cell envelope] => r 1554 5 rvs complex [cytoplasm]

8586. r_1563_5_fwd_complex_formation
   KLMA_20587_folding [cell envelope] => r 1563 5 fwd complex [cytoplasm]

8587. r_1563_5_rvs_complex_formation
   KLMA_20587_folding [cell envelope] => r 1563 5 rvs complex [cytoplasm]

8588. KLMA_20592_Post_translation_PSTA_sec_BIP_NEFS_complex
   9 ATP [cytoplasm] + 9 H2O [cytoplasm] + KLMA 20592 translocate 3 [cytoplasm] => 9 H+ [cytoplasm] + 9 ADP [cytoplasm] + 9 phosphate [cytoplasm] + KLMA_20592 [endoplasmic reticulum]

8589. KLMA_20592_Survaliancecplx formation of misfoled protein_Yos9p_Hrd1p_Hrd3p
   8 Ubiquitin for Transfer [cytoplasm] + KLMA_20592_misf_G5 [endoplasmic reticulum] => 8 Ubiquitin [cytoplasm] + KLMA 20592 misf G6 [cytoplasm]

8590. KLMA 20592 mature LDSV Arf1p Sec3p Sec5p Sec6p Sec8p Sec10p Sec15p Exo70p Exo84p Sec4p Chc1p Clc1p
   H2O [cytoplasm] + GTP [cytoplasm] + KLMA 20592 mature[Golgi] [Golgi] => H+ [cytoplasm] + phosphate [cytoplasm] + GDP [cytoplasm] + KLMA_20592_folding [cell envelope]

8591. r_1407_8_fwd_complex_formation
   KLMA_20592_folding [cell envelope] => r 1407 8 fwd complex [cytoplasm]

8592. r_1407_8_rvs_complex_formation
   KLMA_20592_folding [cell envelope] => r 1407 8 rvs complex [cytoplasm]

8593. r_1409_8_fwd_complex_formation
   KLMA_20592_folding [cell envelope] => r 1409 8 fwd complex [cytoplasm]

8594. r_1409_8_rvs_complex_formation
   KLMA_20592_folding [cell envelope] => r 1409 8 rvs complex [cytoplasm]

8595. r_1416_6_fwd_complex_formation
   KLMA_20592_folding [cell envelope] => r 1416 6 fwd complex [cytoplasm]

8596. r_1416_6_rvs_complex_formation
   KLMA_20592_folding [cell envelope] => r 1416 6 rvs complex [cytoplasm]

8597. r_1418_10_fwd_complex_formation
   KLMA_20592_folding [cell envelope] => r 1418 10 fwd complex [cytoplasm]

8598. r_1418_10_rvs_complex_formation
   KLMA_20592_folding [cell envelope] => r 1418 10 rvs complex [cytoplasm]

8599. r_1419_8_fwd_complex_formation
   KLMA_20592_folding [cell envelope] => r 1419 8 fwd complex [cytoplasm]

8600. r_1419_8_rvs_complex_formation
   KLMA_20592_folding [cell envelope] => r 1419 8 rvs complex [cytoplasm]

8601. r_1423_8_fwd_complex_formation
   KLMA_20592_folding [cell envelope] => r 1423 8 fwd complex [cytoplasm]

8602. r_1423_8_rvs_complex_formation
   KLMA_20592_folding [cell envelope] => r 1423 8 rvs complex [cytoplasm]

8603. r_1424_10_fwd_complex_formation
   KLMA_20592_folding [cell envelope] => r 1424 10 fwd complex [cytoplasm]

8604. r_1424_10_rvs_complex_formation
   KLMA_20592_folding [cell envelope] => r 1424 10 rvs complex [cytoplasm]

8605. r_1425_16_fwd_complex_formation
   KLMA_20592_folding [cell envelope] => r 1425 16 fwd complex [cytoplasm]

8606. r_1425_16_rvs_complex_formation
   KLMA_20592_folding [cell envelope] => r 1425 16 rvs complex [cytoplasm]

8607. r_1428_3_fwd_complex_formation
   KLMA_20592_folding [cell envelope] => r 1428 3 fwd complex [cytoplasm]

8608. r_1428_3_rvs_complex_formation
   KLMA_20592_folding [cell envelope] => r 1428 3 rvs complex [cytoplasm]

8609. r_1430_8_fwd_complex_formation
   KLMA_20592_folding [cell envelope] => r 1430 8 fwd complex [cytoplasm]

8610. r_1430_8_rvs_complex_formation
   KLMA_20592_folding [cell envelope] => r 1430 8 rvs complex [cytoplasm]

8611. r_1431_8_fwd_complex_formation
   KLMA_20592_folding [cell envelope] => r 1431 8 fwd complex [cytoplasm]

8612. r_1431_8_rvs_complex_formation
   KLMA_20592_folding [cell envelope] => r 1431 8 rvs complex [cytoplasm]

8613. r_1432_6_fwd_complex_formation
   KLMA_20592_folding [cell envelope] => r 1432 6 fwd complex [cytoplasm]

8614. r_1432_6_rvs_complex_formation
   KLMA_20592_folding [cell envelope] => r 1432 6 rvs complex [cytoplasm]

8615. r_1433_7_fwd_complex_formation
   KLMA_20592_folding [cell envelope] => r 1433 7 fwd complex [cytoplasm]

8616. r_1433_7_rvs_complex_formation
   KLMA_20592_folding [cell envelope] => r 1433 7 rvs complex [cytoplasm]

8617. r_1437_7_fwd_complex_formation
   KLMA_20592_folding [cell envelope] => r 1437 7 fwd complex [cytoplasm]

8618. r_1437_7_rvs_complex_formation
   KLMA_20592_folding [cell envelope] => r 1437 7 rvs complex [cytoplasm]

8619. r_1438_3_fwd_complex_formation
   KLMA_20592_folding [cell envelope] => r 1438 3 fwd complex [cytoplasm]

8620. r_1438_3_rvs_complex_formation
   KLMA_20592_folding [cell envelope] => r 1438 3 rvs complex [cytoplasm]

8621. r_1439_3_fwd_complex_formation
   KLMA_20592_folding [cell envelope] => r 1439 3 fwd complex [cytoplasm]

8622. r_1439_3_rvs_complex_formation
   KLMA_20592_folding [cell envelope] => r 1439 3 rvs complex [cytoplasm]

8623. r_1440_3_fwd_complex_formation
   KLMA_20592_folding [cell envelope] => r 1440 3 fwd complex [cytoplasm]

8624. r_1440_3_rvs_complex_formation
   KLMA_20592_folding [cell envelope] => r 1440 3 rvs complex [cytoplasm]

8625. r_1442_8_fwd_complex_formation
   KLMA_20592_folding [cell envelope] => r 1442 8 fwd complex [cytoplasm]

8626. r_1442_8_rvs_complex_formation
   KLMA_20592_folding [cell envelope] => r 1442 8 rvs complex [cytoplasm]

8627. r_1452_18_fwd_complex_formation
   KLMA_20592_folding [cell envelope] => r 1452 18 fwd complex [cytoplasm]

8628. r_1452_18_rvs_complex_formation
   KLMA_20592_folding [cell envelope] => r 1452 18 rvs complex [cytoplasm]

8629. r_1455_14_fwd_complex_formation
   KLMA_20592_folding [cell envelope] => r 1455 14 fwd complex [cytoplasm]

8630. r_1455_14_rvs_complex_formation
   KLMA_20592_folding [cell envelope] => r 1455 14 rvs complex [cytoplasm]

8631. r_1460_21_fwd_complex_formation
   KLMA_20592_folding [cell envelope] => r 1460 21 fwd complex [cytoplasm]

8632. r_1460_21_rvs_complex_formation
   KLMA_20592_folding [cell envelope] => r 1460 21 rvs complex [cytoplasm]

Subsystem: Transport